Carbohydrate Metabolism: Alternative Carbon Metabolism in an organism or community that the file does not name
Subsystem of Model Exported from COBRA Toolbox (Diogo-Antunes/MastersProject), a genome-scale metabolic model of an organism or community that the file does not name. It holds 10 reactions and 16 genes.

reaction | equation | compartment | EC | gene rule | PMID
ACTD2: Acetoin dehydrogenase (Coenzyme A) | R-Acetoin + Coenzyme-A + Nicotinamide-adenine-dinucleotide => Acetaldehyde + Acetyl-CoA + H+ + Nicotinamide-adenine-dinucleotide-reduced | cytosol | 2.3.1.190 | L_RS00375 and L_RS00370 and L_RS00365 and L_RS00360 | 32194617
MANAO: Mannonate oxidoreductase | D-Mannonate + Nicotinamide-adenine-dinucleotide <=> D-Fructuronate + H+ + Nicotinamide-adenine-dinucleotide-reduced | cytosol | 1.1.1.57 | L_RS08510 | 23974365
GUI1: Glucuronate isomerase (D-glucuronate) | D-Glucuronate <=> D-Fructuronate | cytosol | 5.3.1.12 | L_RS08485 | 23974365, 29020004
MNNH: D-mannonate hydrolyase | D-Mannonate => 2-Dehydro-3-deoxy-D-gluconate + H2O-H2O | cytosol | 4.2.1.8 | L_RS08500 | 23974365, 25527553, 29020004
AB6PGH: Arbutin 6-phosphate glucohydrolase | Arbutin-6-phosphate + H2O-H2O => D-Glucose-6-phosphate + Hydroquinone | cytosol | 3.2.1.86 | L_RS02175 or L_RS08720 | 23974365, 32194617, 30625152, 29020004
PGMT: Phosphoglucomutase | D-Glucose-1-phosphate <=> D-Glucose-6-phosphate | cytosol | 5.4.2.2, 5.4.2.5, 5.4.2.8 | L_RS02245 | 23974365, 29147021, 25527553, 30625152, 29020004
BGLA1: 6-phospho-beta-glucosidase | 6-Phospho-beta-D-glucosyl-(1,4)-D-glucose + H2O-H2O => D-Glucose-6-phosphate + D-Glucose | cytosol | 3.2.1.86 | L_RS02175 or L_RS04330 or L_RS08720 | 23974365, 32194617, 29020004
R5PP: Ribose 5-phosphate phosphatase | H2O-H2O + Alpha-D-Ribose-5-phosphate => Phosphate + D-Ribose | cytosol | 3.1.3.23 | L_RS00420 or L_RS05995 or L_RS05660 | 29020004
XYLI1: Xylose isomerase | D-Xylose <=> D-Xylulose | cytosol | 5.3.1.5 | L_RS07875 | 29147021, 25527553, 29020004
XYLK: Xylulokinase | ATP + D-Xylulose => ADP + H+ + D-Xylulose-5-phosphate | cytosol | 2.7.1.17 | L_RS07870 | 29147021, 25527553, 30625152, 29020004